Transport, Outer Membrane Porin in an organism or community that the file does not name
Subsystem of C_perfringens_S107 (behzadk/ParaGEM), a genome-scale metabolic model of an organism or community that the file does not name. It holds 33 reactions.
The model file names no subsystems; reactions are grouped by the subsystem or pathway that their identifiers have in BiGG, VMH, KEGG or MetaCyc, so a group may be only a fragment of its pathway.

1. LalaDgluMdap (tripeptide) transport via diffusion (extracellular to periplasm) (3PEPTtex)
   L-alanine-D-glutamate-meso-2,6-diaminoheptanedioate [extracellular space] <=> L-alanine-D-glutamate-meso-2,6-diaminoheptanedioate [periplasm]

2. LalaDgluMdapDala (pentapeptide) transport via diffusion (extracellular to periplasm) (4PEPTtex)
   L-alanine-D-glutamate-meso-2,6-diaminoheptanedioate-D-alanine [extracellular space] <=> L-alanine-D-glutamate-meso-2,6-diaminoheptanedioate-D-alanine [periplasm]

3. Adenine transport via diffusion (extracellular to periplasm) (ADEtex)
   Adenine [extracellular space] <=> Adenine [periplasm]

4. GlcNAc-anhMurNAc transport via diffusion (extracellular to periplasm) (ANHGMtex)
   N-Acetyl-D-glucosamine(anhydrous)N-Acetylmuramic acid [extracellular space] <=> N-Acetyl-D-glucosamine(anhydrous)N-Acetylmuramic acid [periplasm]

5. L-ascorbate transport via diffusion (extracellular to periplasm) (ASCBtex)
   L-Ascorbate [extracellular space] <=> L-Ascorbate [periplasm]

6. L-aspartate transport via diffusion (extracellular to periplasm) (ASPtex)
   L-Aspartate [extracellular space] <=> L-Aspartate [periplasm]

7. Cadmium (Cd+2) transport via diffusion (extracellular to periplasm) (CD2tex)
   Cadmium [extracellular space] <=> Cadmium [periplasm]

8. Chloride (Cl-1) transport via diffusion (extracellular to periplasm) (CLtex)
   Chloride [extracellular space] <=> Chloride [periplasm]

9. Copper (Cu+2) transport via diffusion (extracellular to periplasm) (CU2tex)
   Cu2+ [extracellular space] <=> Cu2+ [periplasm]

10. D-Alanine transport via diffusion (extracellular to periplasm) (DALAtex)
   D-Alanine [extracellular space] <=> D-Alanine [periplasm]

11. Iron (III) transport via diffusion (extracellular to periplasm) (FE3tex)
   Fe3+ [extracellular space] <=> Fe3+ [periplasm]

12. Glycerophoglycerol transport via diffusion (extracellular to periplasm) (G3PGtex)
   Glycerophosphoglycerol [extracellular space] <=> Glycerophosphoglycerol [periplasm]

13. D-galactose transport via diffusion (extracellular to periplasm) (GALtex)
   D-Galactose [extracellular space] <=> D-Galactose [periplasm]

14. D-gluconate transport via diffusion (extracellular to periplasm) (GLCNtex)
   D-Gluconate [extracellular space] <=> D-Gluconate [periplasm]

15. Glucose transport via diffusion (extracellular to periplasm) (GLCtex)
   D-Glucose [extracellular space] <=> D-Glucose [periplasm]

16. H2O transport via diffusion (extracellular to periplasm) (H2Otex)
   H2O [extracellular space] <=> H2O [periplasm]
   Genes: none (spontaneous)

17. L-histidine transport via diffusion (extracellular to periplasm) (HIStex)
   L-Histidine [extracellular space] <=> L-Histidine [periplasm]

18. Inositol transport via diffusion (extracellular to periplasm) (INSTtex)
   Myo-Inositol [extracellular space] <=> Myo-Inositol [periplasm]

19. Potassium transport via diffusion (extracellular to periplasm) (Ktex)
   Potassium [extracellular space] <=> Potassium [periplasm]

20. L-alanyl-L-glutamate transport via diffusion (extracellular to periplasm) (LALALGLUtex)
   L-alanine-L-glutamate [extracellular space] <=> L-alanine-L-glutamate [periplasm]

21. L-lysine transport via diffusion (extracellular to periplasm) (LYStex)
   L-Lysine [extracellular space] <=> L-Lysine [periplasm]

22. L-methionine R-oxide diffusion (extracellular) (METSOX2tex)
   L-methionine-R-sulfoxide [extracellular space] <=> L-methionine-R-sulfoxide [periplasm]

23. Ammonia transport via diffusion (extracellular to periplasm) (NH4tex)
   Ammonium [extracellular space] <=> Ammonium [periplasm]
   Genes: none (spontaneous)

24. Ornithine transport via diffusion (extracellular to periplasm) (ORNtex)
   Ornithine [extracellular space] <=> Ornithine [periplasm]

25. L-proline transport via diffusion (extracellular to periplasm) (PROtex)
   L-Proline [extracellular space] <=> L-Proline [periplasm]

26. Putrescine transport via diffusion (extracellular to periplasm) (PTRCtex)
   Putrescine [extracellular space] <=> Putrescine [periplasm]

27. Pyruvate transport via diffusion (extracellular to periplasm) (PYRtex)
   Pyruvate [extracellular space] <=> Pyruvate [periplasm]

28. Ribose transport via diffusion (extracellular to periplasm) (RIBtex)
   D-Ribose [extracellular space] <=> D-Ribose [periplasm]

29. L-serine transport via diffusion (extracellular to periplasm) (SERtex)
   L-Serine [extracellular space] <=> L-Serine [periplasm]

30. Spermidine transport via diffusion (extracellular to periplasm) (SPMDtex)
   Spermidine [extracellular space] <=> Spermidine [periplasm]

31. Sucrose transport transport via diffusion (extracellular to periplasm) (SUCRtex)
   Sucrose [extracellular space] <=> Sucrose [periplasm]

32. L-threonine transport via diffusion (extracellular to periplasm) (THRtex)
   L-Threonine [extracellular space] <=> L-Threonine [periplasm]

33. Uracil transport via diffusion (extracellular to periplasm) (URAtex)
   Uracil [extracellular space] <=> Uracil [periplasm]